One subsystem of AGORA2 Acinetobacter baumannii 3990, a genome-scale metabolic model of Acinetobacter baumannii 3990, version 2.01: 182 reactions and 23 genes (part 1 of 2).

reaction | equation | compartment | EC | gene rule | PMID
14-methyl-hexa-decanoyl-ACP[acyl-carrier-protein] transferase | 14-methyl-hexa-decanoyl-ACP + CoA <-> acyl carrier protein + fa12coa,Anteiso-C17:0 CoA Anteisoheptadecanoyl-CoA | cytosol | 2.3.1.180 | AB3990_RS0113705 or AB3990_RS0114885 | -
2-methylbutanoyl-CoA[acyl-carrier-protein] transferase | 2-methylbutanoyl-CoA(4-) + acyl carrier protein <-> 2-methylbutanoyl-ACP,2-methylbutyryl-ACP + CoA | cytosol | 2.3.1.180 | AB3990_RS0113705 or AB3990_RS0114885 | -
12-methyl-tetra-decanoyl-ACP[acyl-carrier-protein] transferase | 12-methyl-tetra-decanoyl-ACP + CoA <-> acyl carrier protein + fa4coa,Anteiso-C15:0 CoA Anteisopentadecanoyl-CoA | cytosol | 2.3.1.180 | AB3990_RS0113705 or AB3990_RS0114885 | -
2-methylpropionyl-CoA[acyl-carrier-protein] transferase | acyl carrier protein + isobutyryl-CoA(4-) <-> 2-methylpropionyl-ACP,isobutyryl-ACP + CoA | cytosol | 2.3.1.180 | AB3990_RS0114885 or AB3990_RS0113705 | -
14-methyl-pentadecanoyl-ACP[acyl-carrier-protein] transferase | 14-methyl-pentadecanoyl-ACP + CoA <-> acyl carrier protein + fa6coa,Iso-C16:0 CoA Isohexadecanoyl-CoA | cytosol | 2.3.1.180 | AB3990_RS0113705 or AB3990_RS0114885 | -
15-methyl-hexa-decanoyl-ACP[acyl-carrier-protein] transferase | 15-methyl-hexa-decanoyl-ACP + CoA <-> acyl carrier protein + fa11coa, Iso-C17:0 CoA Isoheptadecanoyl-CoA | cytosol | 2.3.1.180 | AB3990_RS0114885 or AB3990_RS0113705 | -
13-methyl-tetra-decanoyl-ACP[acyl-carrier-protein] transferase | 13-methyl-tetra-decanoyl-ACP + CoA <-> acyl carrier protein + fa3coa,Iso-C15:0 CoA Isopentadecanoyl-CoA | cytosol | 2.3.1.180 | AB3990_RS0114885 or AB3990_RS0113705 | -
12-methyl-tridecanoyl-ACP[acyl-carrier-protein] transferase | 12-methyl-tridecanoyl-ACP + CoA <-> acyl carrier protein + fa1coa,Iso-C14:0 CoA Isotetradecanoyl-CoA | cytosol | 2.3.1.180 | AB3990_RS0113705 or AB3990_RS0114885 | -
3-methylbutanoyl-CoA[acyl-carrier-protein] transferase | acyl carrier protein + Isovaleryl-CoA <-> 3-methylbutanoyl-ACP,isovaleryl-ACP + CoA | cytosol | 2.3.1.180 | AB3990_RS0114885 or AB3990_RS0113705 | -
hexadecanoyl-ACP[acyl-carrier-protein] transferase | CoA + Palmitoyl-ACP (n-C16:0ACP) <-> acyl carrier protein + Palmitoyl-CoA (n-C16:0CoA) | cytosol | 2.3.1.180 | AB3990_RS0114885 or AB3990_RS0113705 | -
stearyl-ACP[acyl-carrier-protein] transferase | CoA + Octadecanoyl-ACP (n-C18:0ACP) <-> acyl carrier protein + Stearoyl-CoA (n-C18:0CoA) | cytosol | 2.3.1.180 | AB3990_RS0114885 or AB3990_RS0113705 | -
tetradecanoyl-ACP[acyl-carrier-protein] transferase | CoA + Myristoyl-ACP (n-C14:0ACP) <-> acyl carrier protein + Tetradecanoyl-CoA (n-C14:0CoA) | cytosol | 2.3.1.180 | AB3990_RS0113705 or AB3990_RS0114885 | -
myristoyl-1-acylglycerol-3-phosphate O-acyltransferase | 1-tetradecanoyl-sn-glycerol 3-phosphate + Tetradecanoyl-CoA (n-C14:0CoA) -> CoA + 1,2-ditetradecanoyl-sn-glycerol 3-phosphate | cytosol | 2.3.1.51 | AB3990_RS0109170 or AB3990_RS0112475 | -
CDP-diacylglycerol synthetase (n-C14:0) | CTP + H+ + 1,2-ditetradecanoyl-sn-glycerol 3-phosphate -> CDP-1,2-ditetradecanoylglycerol + Diphosphate | cytosol | 2.7.7.41 | AB3990_RS0105420 | -
Phosphatidylglycerol synthase (n-C14:0) | CDP-1,2-ditetradecanoylglycerol + Glycerol 3-phosphate -> CMP + H+ + Phosphatidylglycerophosphate (ditetradecanoyl, n-C14:0) | cytosol | 2.7.8.5 | AB3990_RS0117320 | -
phosphatidylglycerol phosphate phosphatase (n-C14:0) | H2O + Phosphatidylglycerophosphate (ditetradecanoyl, n-C14:0) -> Phosphatidylglycerol (ditetradecanoyl, n-C14:0) + phosphate | cytosol | 3.1.3.27 | AB3990_RS0109040 | -
myristoyl-cardiolipin synthase | 2 Phosphatidylglycerol (ditetradecanoyl, n-C14:0) <-> cardiolipin (tetratetradecanoyl, n-C14:0) + Glycerol | cytosol | 2.7.8.- | AB3990_RS0109165 or AB3990_RS0102630 | -
palmitoyl-cardiolipin synthase | 2 Phosphatidylglycerol (dihexadecanoyl, n-C16:0) <-> cardiolipin (tetrahexadecanoyl, n-C16:0) + Glycerol | cytosol | 2.7.8.- | AB3990_RS0102630 or AB3990_RS0109165 | -
stearoyl-cardiolipin synthase | 2 Phosphatidylglycerol (dioctadecanoyl, n-C18:0) <-> cardiolipin (tetraoctadecanoyl, n-C18:0) + Glycerol | cytosol | 2.7.8.- | AB3990_RS0102630 or AB3990_RS0109165 | -
anteisopentadecanoyl-cardiolipin synthase | 2 Phosphatidylglycerol (12-methyl-tetradecanoyl, anteiso-C15) <-> cardiolipin (12-methyl-tetradecanoyl, anteiso-C15) + Glycerol | cytosol | 2.7.8.- | AB3990_RS0102630 or AB3990_RS0109165 | -
anteisoheptadecanoyl-cardiolipin synthase | 2 Phosphatidylglycerol (14-methyl-hexadecanoyl, anteiso-C17) <-> cardiolipin (14-methyl-hexadecanoyl, anteiso-C17) + Glycerol | cytosol | 2.7.8.- | AB3990_RS0109165 or AB3990_RS0102630 | -
isotetradecanoyl-cardiolipin synthase | 2 Phosphatidylglycerol (12-methyltridecanoyl, iso-C14) <-> cardiolipin (12-methyl-tridecanoyl, iso-C14) + Glycerol | cytosol | 2.7.8.- | AB3990_RS0102630 or AB3990_RS0109165 | -
isopentadecanoyl-cardiolipin synthase | 2 Phosphatidylglycerol (13-methyltetradecanoyl, iso-C15) <-> cardiolipin (13-methyl-tetradecanoyl, iso-C15) + Glycerol | cytosol | 2.7.8.- | AB3990_RS0102630 or AB3990_RS0109165 | -
isohexadecanoyl-cardiolipin synthase | 2 Phosphatidylglycerol (14-methylpentadecanoyl, iso-C16) <-> cardiolipin (14-methyl-pentadecanoyl, iso-C16) + Glycerol | cytosol | 2.7.8.- | AB3990_RS0109165 or AB3990_RS0102630 | -
isoheptadecanoyl-cardiolipin synthase | 2 Phosphatidylglycerol (15-methyl-hexadecanoyl, iso-C17) <-> cardiolipin (15-methyl-hexadecanoyl, iso-C17) + Glycerol | cytosol | 2.7.8.- | AB3990_RS0102630 or AB3990_RS0109165 | -
Glycerol Kinase | ATP + Glycerol -> ADP + Glycerol 3-phosphate + H+ | cytosol | 2.7.1.30 | AB3990_RS0118180 | -
glycerol-3-phosphate acyltransferase (C12:0) | Dodecanoyl-ACP (n-C12:0ACP) + Glycerol 3-phosphate -> 1-acyl-sn-glycerol 3-phosphate(2-) + acyl carrier protein | cytosol | 2.3.1.15 | AB3990_RS0105045 | -
1-tetradecanoyl-sn-glycerol 3-phosphate O-acyltransferase (n-C12:0) | 1-acyl-sn-glycerol 3-phosphate(2-) + Dodecanoyl-ACP (n-C12:0ACP) -> acyl carrier protein + 1,2-didodecanoyl-sn-glycerol 3-phosphate | cytosol | 2.3.1.51 | AB3990_RS0109170 or AB3990_RS0112475 | -
CDP-diacylglycerol synthetase (n-C12:0) | CTP + H+ + 1,2-didodecanoyl-sn-glycerol 3-phosphate -> CDP-1,2-didodecanoylglycerol + Diphosphate | cytosol | 2.7.7.41 | AB3990_RS0105420 | -
Phosphatidylglycerol synthase (n-C12:0) | CDP-1,2-didodecanoylglycerol + Glycerol 3-phosphate -> CMP + H+ + Phosphatidylglycerophosphate (didodecanoyl, n-C12:0) | cytosol | 2.7.8.5 | AB3990_RS0117320 | -
phosphatidylglycerol phosphate phosphatase (n-C14:0) | H2O + Phosphatidylglycerophosphate (didodecanoyl, n-C12:0) -> Phosphatidylglycerol (didodecanoyl, n-C12:0) + phosphate | cytosol | 3.1.3.27 | AB3990_RS0109040 | -
Phosphatidylserine syntase (n-C12:0) | CDP-1,2-didodecanoylglycerol + L-serine -> CMP + H+ + phosphatidylserine (didodecanoyl, n-C12:0) | cytosol | 2.7.8.8 | AB3990_RS0104850 | -
Phosphatidylserine decarboxylase (n-C12:0) | H+ + phosphatidylserine (didodecanoyl, n-C12:0) -> CO2 + phosphatidylethanolamine (didodecanoyl, n-C12:0) | cytosol | 4.1.1.65 | AB3990_RS0108970 | -
Lysophospholipase L1 (2-acylglycerophosphotidate, n-C12:0) | 1-acyl-sn-glycerol 3-phosphate(2-) + H2O -> laurate + Glycerol 3-phosphate + H+ | cytosol | 3.1.1.5 | AB3990_RS0111670 or AB3990_RS0107480 or AB3990_RS0115930 or AB3990_RS0112875 | -
glycerol-3-phosphate acyltransferase (C14:0) | Glycerol 3-phosphate + Myristoyl-ACP (n-C14:0ACP) -> 1-tetradecanoyl-sn-glycerol 3-phosphate + acyl carrier protein | cytosol | 2.3.1.15 | AB3990_RS0105045 | -
1-tetradecanoyl-sn-glycerol 3-phosphate O-acyltransferase (n-C14:0) | 1-tetradecanoyl-sn-glycerol 3-phosphate + Myristoyl-ACP (n-C14:0ACP) -> acyl carrier protein + 1,2-ditetradecanoyl-sn-glycerol 3-phosphate | cytosol | 2.3.1.51 | AB3990_RS0112475 or AB3990_RS0109170 | -
Lysophospholipase L1 (2-acylglycerophosphotidate, n-C14:0) | 1-tetradecanoyl-sn-glycerol 3-phosphate + H2O -> Glycerol 3-phosphate + H+ + tetradecanoate (n-C14:0) | cytosol | 3.1.1.5 | AB3990_RS0111670 or AB3990_RS0107480 or AB3990_RS0115930 or AB3990_RS0112875 | -
glycerol-3-phosphate acyltransferase (C14:1) | Glycerol 3-phosphate + cis-tetradec-7-enoyl-[acyl-carrier protein] (n-C14:1) -> 1-tetradec-7-enoyl-sn-glycerol 3-phosphate + acyl carrier protein | cytosol | 2.3.1.15 | AB3990_RS0105045 | -
1-tetradec-7-enoyl-sn-glycerol 3-phosphate O-acyltransferase (n-C14:1) | 1-tetradec-7-enoyl-sn-glycerol 3-phosphate + cis-tetradec-7-enoyl-[acyl-carrier protein] (n-C14:1) -> acyl carrier protein + 1,2-ditetradec-7-enoyl-sn-glycerol 3-phosphate | cytosol | 2.3.1.51 | AB3990_RS0112475 or AB3990_RS0109170 | -
CDP-diacylglycerol synthetase (n-C14:1) | CTP + H+ + 1,2-ditetradec-7-enoyl-sn-glycerol 3-phosphate -> CDP-1,2-ditetradec-7-enoylglycerol + Diphosphate | cytosol | 2.7.7.41 | AB3990_RS0105420 | -
Phosphatidylglycerol synthase (n-C14:1) | CDP-1,2-ditetradec-7-enoylglycerol + Glycerol 3-phosphate -> CMP + H+ + Phosphatidylglycerophosphate (ditetradec-7-enoyl, n-C14:1) | cytosol | 2.7.8.5 | AB3990_RS0117320 | -
phosphatidylglycerol phosphate phosphatase (n-C14:1) | H2O + Phosphatidylglycerophosphate (ditetradec-7-enoyl, n-C14:1) -> Phosphatidylglycerol (ditetradec-7-enoyl, n-C14:1) + phosphate | cytosol | 3.1.3.27 | AB3990_RS0109040 | -
Phosphatidylserine syntase (n-C14:1) | CDP-1,2-ditetradec-7-enoylglycerol + L-serine -> CMP + H+ + phosphatidylserine (ditetradec-7-enoyl, n-C14:1) | cytosol | 2.7.8.8 | AB3990_RS0104850 | -
Phosphatidylserine decarboxylase (n-C14:1) | H+ + phosphatidylserine (ditetradec-7-enoyl, n-C14:1) -> CO2 + phosphatidylethanolamine (ditetradec-7-enoyl, n-C14:1) | cytosol | 4.1.1.65 | AB3990_RS0108970 | -
Lysophospholipase L1 (2-acylglycerophosphotidate, n-C14:1) | 1-tetradec-7-enoyl-sn-glycerol 3-phosphate + H2O -> Glycerol 3-phosphate + H+ + tetradecenoate (n-C14:1) | cytosol | 3.1.1.5 | AB3990_RS0111670 or AB3990_RS0107480 or AB3990_RS0115930 or AB3990_RS0112875 | -
glycerol-3-phosphate acyltransferase (C16:0) | Glycerol 3-phosphate + Palmitoyl-ACP (n-C16:0ACP) -> 1-hexadecanoyl-sn-glycerol 3-phosphate + acyl carrier protein | cytosol | 2.3.1.15 | AB3990_RS0105045 | -
palmitoyl-1-acylglycerol-3-phosphate O-acyltransferase | 1-hexadecanoyl-sn-glycerol 3-phosphate + Palmitoyl-CoA (n-C16:0CoA) -> CoA + 1,2-dihexadecanoyl-sn-glycerol 3-phosphate | cytosol | 2.3.1.51 | AB3990_RS0112475 or AB3990_RS0109170 | -
CDP-diacylglycerol synthetase (n-C16:0) | CTP + H+ + 1,2-dihexadecanoyl-sn-glycerol 3-phosphate -> CDP-1,2-dihexadecanoylglycerol + Diphosphate | cytosol | 2.7.7.41 | AB3990_RS0105420 | -
Phosphatidylglycerol synthase (n-C16:0) | CDP-1,2-dihexadecanoylglycerol + Glycerol 3-phosphate -> CMP + H+ + Phosphatidylglycerophosphate (dihexadecanoyl, n-C16:0) | cytosol | 2.7.8.5 | AB3990_RS0117320 | -
phosphatidylglycerol phosphate phosphatase (n-C16:0) | H2O + Phosphatidylglycerophosphate (dihexadecanoyl, n-C16:0) -> Phosphatidylglycerol (dihexadecanoyl, n-C16:0) + phosphate | cytosol | 3.1.3.27 | AB3990_RS0109040 | -
Phosphatidylserine syntase (n-C16:0) | CDP-1,2-dihexadecanoylglycerol + L-serine -> CMP + H+ + phosphatidylserine (dihexadecanoyl, n-C16:0) | cytosol | 2.7.8.8 | AB3990_RS0104850 | -
Phosphatidylserine decarboxylase (n-C16:0) | H+ + phosphatidylserine (dihexadecanoyl, n-C16:0) -> CO2 + phosphatidylethanolamine (dihexadecanoyl, n-C16:0) | cytosol | 4.1.1.65 | AB3990_RS0108970 | -
1-hexadecanoyl-sn-glycerol 3-phosphate O-acyltransferase (n-C16:0) | 1-hexadecanoyl-sn-glycerol 3-phosphate + Palmitoyl-ACP (n-C16:0ACP) -> acyl carrier protein + 1,2-dihexadecanoyl-sn-glycerol 3-phosphate | cytosol | 2.3.1.51 | AB3990_RS0109170 or AB3990_RS0112475 | -
Lysophospholipase L1 (2-acylglycerophosphotidate, n-C16:0) | 1-hexadecanoyl-sn-glycerol 3-phosphate + H2O -> Glycerol 3-phosphate + H+ + Hexadecanoate (n-C16:0) | cytosol | 3.1.1.5 | AB3990_RS0107480 or AB3990_RS0111670 or AB3990_RS0112875 or AB3990_RS0115930 | -
glycerol-3-phosphate acyltransferase (C16:1) | Glycerol 3-phosphate + cis-hexadec-9-enoyl-[acyl-carrier protein] (n-C16:1) -> 1-hexadec-9-enoyl-sn-glycerol 3-phosphate + acyl carrier protein | cytosol | 2.3.1.15 | AB3990_RS0105045 | -
1-hexadec-7-enoyl-sn-glycerol 3-phosphate O-acyltransferase (n-C16:1) | 1-hexadec-9-enoyl-sn-glycerol 3-phosphate + cis-hexadec-9-enoyl-[acyl-carrier protein] (n-C16:1) -> acyl carrier protein + 1,2-dihexadec-9-enoyl-sn-glycerol 3-phosphate | cytosol | 2.3.1.51 | AB3990_RS0112475 or AB3990_RS0109170 | -
CDP-diacylglycerol synthetase (n-C16:1) | CTP + H+ + 1,2-dihexadec-9-enoyl-sn-glycerol 3-phosphate -> CDP-1,2-dihexadec-9-enoylglycerol + Diphosphate | cytosol | 2.7.7.41 | AB3990_RS0105420 | -
Phosphatidylglycerol synthase (n-C16:1) | CDP-1,2-dihexadec-9-enoylglycerol + Glycerol 3-phosphate -> CMP + H+ + Phosphatidylglycerophosphate (dihexadec-9-enoyl, n-C16:1) | cytosol | 2.7.8.5 | AB3990_RS0117320 | -
phosphatidylglycerol phosphate phosphatase (n-C16:1) | H2O + Phosphatidylglycerophosphate (dihexadec-9-enoyl, n-C16:1) -> Phosphatidylglycerol (dihexadec-9-enoyl, n-C16:1) + phosphate | cytosol | 3.1.3.27 | AB3990_RS0109040 | -
Phosphatidylserine syntase (n-C16:1) | CDP-1,2-dihexadec-9-enoylglycerol + L-serine -> CMP + H+ + phosphatidylserine (dihexadec-9-enoyl, n-C16:1) | cytosol | 2.7.8.8 | AB3990_RS0104850 | -
Phosphatidylserine decarboxylase (n-C16:1) | H+ + phosphatidylserine (dihexadec-9-enoyl, n-C16:1) -> CO2 + phosphatidylethanolamine (dihexadec-9enoyl, n-C16:1) | cytosol | 4.1.1.65 | AB3990_RS0108970 | -
Lysophospholipase L1 (2-acylglycerophosphotidate, n-C16:1) | 1-hexadec-9-enoyl-sn-glycerol 3-phosphate + H2O -> Glycerol 3-phosphate + H+ + Hexadecenoate (n-C16:1) | cytosol | 3.1.1.5 | AB3990_RS0111670 or AB3990_RS0107480 or AB3990_RS0115930 or AB3990_RS0112875 | -
glycerol-3-phosphate acyltransferase (C18:0) | Glycerol 3-phosphate + Octadecanoyl-ACP (n-C18:0ACP) -> 1-octadecanoyl-sn-glycerol 3-phosphate + acyl carrier protein | cytosol | 2.3.1.15 | AB3990_RS0105045 | -
stearoyl-1-acylglycerol-3-phosphate O-acyltransferase | 1-octadecanoyl-sn-glycerol 3-phosphate + Stearoyl-CoA (n-C18:0CoA) -> CoA + 1,2-dioctadecanoyl-sn-glycerol 3-phosphate | cytosol | 2.3.1.51 | AB3990_RS0109170 or AB3990_RS0112475 | -
CDP-diacylglycerol synthetase (n-C18:0) | CTP + H+ + 1,2-dioctadecanoyl-sn-glycerol 3-phosphate -> CDP-1,2-dioctadecanoylglycerol + Diphosphate | cytosol | 2.7.7.41 | AB3990_RS0105420 | -
Phosphatidylglycerol synthase (n-C18:0) | CDP-1,2-dioctadecanoylglycerol + Glycerol 3-phosphate -> CMP + H+ + Phosphatidylglycerophosphate (dioctadecanoyl, n-C18:0) | cytosol | 2.7.8.5 | AB3990_RS0117320 | -
phosphatidylglycerol phosphate phosphatase (n-C18:0) | H2O + Phosphatidylglycerophosphate (dioctadecanoyl, n-C18:0) -> Phosphatidylglycerol (dioctadecanoyl, n-C18:0) + phosphate | cytosol | 3.1.3.27 | AB3990_RS0109040 | -
Phosphatidylserine syntase (n-C18:0) | CDP-1,2-dioctadecanoylglycerol + L-serine -> CMP + H+ + phosphatidylserine (dioctadecanoyl, n-C18:0) | cytosol | 2.7.8.8 | AB3990_RS0104850 | -
Phosphatidylserine decarboxylase (n-C18:0) | H+ + phosphatidylserine (dioctadecanoyl, n-C18:0) -> CO2 + phosphatidylethanolamine (dioctadecanoyl, n-C18:0) | cytosol | 4.1.1.65 | AB3990_RS0108970 | -
1-octadecanoyl-sn-glycerol 3-phosphate O-acyltransferase (n-C18:0) | 1-octadecanoyl-sn-glycerol 3-phosphate + Octadecanoyl-ACP (n-C18:0ACP) -> acyl carrier protein + 1,2-dioctadecanoyl-sn-glycerol 3-phosphate | cytosol | 2.3.1.51 | AB3990_RS0112475 or AB3990_RS0109170 | -
Lysophospholipase L1 (2-acylglycerophosphotidate, n-C18:0) | 1-octadecanoyl-sn-glycerol 3-phosphate + H2O -> Glycerol 3-phosphate + H+ + octadecanoate (n-C18:0) | cytosol | 3.1.1.5 | AB3990_RS0111670 or AB3990_RS0107480 or AB3990_RS0115930 or AB3990_RS0112875 | -
glycerol-3-phosphate acyltransferase (C18:1) | Glycerol 3-phosphate + cis-octadec-11-enoyl-[acyl-carrier protein] (n-C18:1) -> 1-octadec-11-enoyl-sn-glycerol 3-phosphate + acyl carrier protein | cytosol | 2.3.1.15 | AB3990_RS0105045 | -
1-octadec-7-enoyl-sn-glycerol 3-phosphate O-acyltransferase (n-C18:1) | 1-octadec-11-enoyl-sn-glycerol 3-phosphate + cis-octadec-11-enoyl-[acyl-carrier protein] (n-C18:1) -> acyl carrier protein + 1,2-dioctadec-11-enoyl-sn-glycerol 3-phosphate | cytosol | 2.3.1.51 | AB3990_RS0109170 or AB3990_RS0112475 | -
CDP-diacylglycerol synthetase (n-C18:1) | CTP + H+ + 1,2-dioctadec-11-enoyl-sn-glycerol 3-phosphate -> CDP-1,2-dioctadec-11-enoylglycerol + Diphosphate | cytosol | 2.7.7.41 | AB3990_RS0105420 | -
Phosphatidylglycerol synthase (n-C18:1) | CDP-1,2-dioctadec-11-enoylglycerol + Glycerol 3-phosphate -> CMP + H+ + Phosphatidylglycerophosphate (dioctadec-11-enoyl, n-C18:1) | cytosol | 2.7.8.5 | AB3990_RS0117320 | -
phosphatidylglycerol phosphate phosphatase (n-C18:1) | H2O + Phosphatidylglycerophosphate (dioctadec-11-enoyl, n-C18:1) -> Phosphatidylglycerol (dioctadec-11-enoyl, n-C18:1) + phosphate | cytosol | 3.1.3.27 | AB3990_RS0109040 | -
Phosphatidylserine syntase (n-C18:1) | CDP-1,2-dioctadec-11-enoylglycerol + L-serine -> CMP + H+ + phosphatidylserine (dioctadec-11-enoyl, n-C18:1) | cytosol | 2.7.8.8 | AB3990_RS0104850 | -
Phosphatidylserine decarboxylase (n-C18:1) | H+ + phosphatidylserine (dioctadec-11-enoyl, n-C18:1) -> CO2 + phosphatidylethanolamine (dioctadec-11-enoyl, n-C18:1) | cytosol | 4.1.1.65 | AB3990_RS0108970 | -
Lysophospholipase L1 (2-acylglycerophosphotidate, n-C18:1) | 1-octadec-11-enoyl-sn-glycerol 3-phosphate + H2O -> Glycerol 3-phosphate + H+ + octadecenoate (n-C18:1) | cytosol | 3.1.1.5 | AB3990_RS0112875 or AB3990_RS0115930 or AB3990_RS0107480 or AB3990_RS0111670 | -
anteisopentadecanoyl-glycerol-3-phosphate O-acyltransferase | fa4coa,Anteiso-C15:0 CoA Anteisopentadecanoyl-CoA + Glycerol 3-phosphate + H+ -> 1-anteisopentadecanoyl-sn-glycerol 3-phosphate (12-methyl-tetradecanoyl, anteiso-C15) + CoA | cytosol | 2.3.1.15 | AB3990_RS0105045 | -
anteisopentadecanoyl-1-acylglycerol-3-phosphate O-acyltransferase | 1-anteisopentadecanoyl-sn-glycerol 3-phosphate (12-methyl-tetradecanoyl, anteiso-C15) + fa4coa,Anteiso-C15:0 CoA Anteisopentadecanoyl-CoA -> CoA + H+ + 1,2-dianteisopentadecanoyl-sn-glycerol 3-phosphate (12-methyl-tetradecanoyl, anteiso-C15) | cytosol | 2.3.1.51 | AB3990_RS0109170 or AB3990_RS0112475 | -
anteisopentadecanoyl-phosphatidate cytidylyltransferase | CTP + H+ + 1,2-dianteisopentadecanoyl-sn-glycerol 3-phosphate (12-methyl-tetradecanoyl, anteiso-C15) -> CDP-1,2-dianteisopentadecanoylglycerol (12-methyl-tetradecanoyl, anteiso-C15) + Diphosphate | cytosol | 2.7.7.41 | AB3990_RS0105420 | -
anteisopentadecanoyl-CDPdiacylglycerolsn-glycerol-3-phosphate 3-phosphatidyltransferase | CDP-1,2-dianteisopentadecanoylglycerol (12-methyl-tetradecanoyl, anteiso-C15) + Glycerol 3-phosphate -> CMP + H+ + Phosphatidylglycerophosphate (12-methyl-tetradecanoyl, anteiso-C15) | cytosol | 2.7.8.5 | AB3990_RS0117320 | -
anteisopentadecanoyl-Phosphatidylglycerophosphate phosphohydrolase | H2O + Phosphatidylglycerophosphate (12-methyl-tetradecanoyl, anteiso-C15) -> Phosphatidylglycerol (12-methyl-tetradecanoyl, anteiso-C15) + phosphate | cytosol | 3.1.3.27 | AB3990_RS0109040 | -
anteisopentadecanoyl-CDPdiacylglycerol-serine O-phosphatidyltransferase | CDP-1,2-dianteisopentadecanoylglycerol (12-methyl-tetradecanoyl, anteiso-C15) + L-serine -> CMP + H+ + Phosphatidylserine (12-methyl-tetradecanoyl, anteiso-C15) | cytosol | 2.7.8.8 | AB3990_RS0104850 | -
anteisopentadecanoyl-phosphatidylserine decarboxylase | H+ + Phosphatidylserine (12-methyl-tetradecanoyl, anteiso-C15) -> CO2 + Phosphatidylethanolamine (12-methyl-tetradecanoyl, anteiso-C15) | cytosol | 4.1.1.65 | AB3990_RS0108970 | -
anteisoheptadecanoyl-glycerol-3-phosphate O-acyltransferase | fa12coa,Anteiso-C17:0 CoA Anteisoheptadecanoyl-CoA + Glycerol 3-phosphate -> 1-anteisoheptadecanoyl-sn-glycerol 3-phosphate (14-methyl-hexadecanoyl, anteiso-C17) + CoA | cytosol | 2.3.1.15 | AB3990_RS0105045 | -
anteisoheptadecanoyl-1-acylglycerol-3-phosphate O-acyltransferase | 1-anteisoheptadecanoyl-sn-glycerol 3-phosphate (14-methyl-hexadecanoyl, anteiso-C17) + fa12coa,Anteiso-C17:0 CoA Anteisoheptadecanoyl-CoA -> CoA + 1,2-dianteisoheptadecanoyl-sn-glycerol 3-phosphate (14-methyl-hexadecanoyl, anteiso-C17) | cytosol | 2.3.1.51 | AB3990_RS0109170 or AB3990_RS0112475 | -
anteisoheptadecanoyl-phosphatidate cytidylyltransferase | CTP + H+ + 1,2-dianteisoheptadecanoyl-sn-glycerol 3-phosphate (14-methyl-hexadecanoyl, anteiso-C17) -> CDP-1,2-dianteisoheptadecanoylglycerol (14-methyl-hexadecanoyl, anteiso-C17) + Diphosphate | cytosol | 2.7.7.41 | AB3990_RS0105420 | -
anteisoheptadecanoyl-CDPdiacylglycerolsn-glycerol-3-phosphate 3-phosphatidyltransferase | CDP-1,2-dianteisoheptadecanoylglycerol (14-methyl-hexadecanoyl, anteiso-C17) + Glycerol 3-phosphate -> CMP + H+ + Phosphatidylglycerophosphate (14-methyl-hexadecanoyl, anteiso-C17) | cytosol | 2.7.8.5 | AB3990_RS0117320 | -
anteisoheptadecanoyl-Phosphatidylglycerophosphate phosphohydrolase | H2O + Phosphatidylglycerophosphate (14-methyl-hexadecanoyl, anteiso-C17) -> Phosphatidylglycerol (14-methyl-hexadecanoyl, anteiso-C17) + phosphate | cytosol | 3.1.3.27 | AB3990_RS0109040 | -
anteisoheptadecanoyl-CDPdiacylglycerol-serine O-phosphatidyltransferase | CDP-1,2-dianteisoheptadecanoylglycerol (14-methyl-hexadecanoyl, anteiso-C17) + L-serine -> CMP + H+ + Phosphatidylserine (14-methyl-hexadecanoyl, anteiso-C17) | cytosol | 2.7.8.8 | AB3990_RS0104850 | -
anteisoheptadecanoyl-phosphatidylserine decarboxylase | H+ + Phosphatidylserine (14-methyl-hexadecanoyl, anteiso-C17) -> CO2 + Phosphatidylethanolamine (14-methyl-hexadecanoyl, anteiso-C17) | cytosol | 4.1.1.65 | AB3990_RS0108970 | -
isotetradecanoyl-glycerol-3-phosphate O-acyltransferase | Glycerol 3-phosphate + H+ + fa1coa,Iso-C14:0 CoA Isotetradecanoyl-CoA -> 1-isotetradecanoyl-sn-glycerol 3-phosphate (12-methyl-tridecanoyl, iso-C14) + CoA | cytosol | 2.3.1.15 | AB3990_RS0105045 | -
isotetradecanoyl-1-acylglycerol-3-phosphate O-acyltransferase | 1-isotetradecanoyl-sn-glycerol 3-phosphate (12-methyl-tridecanoyl, iso-C14) + fa1coa,Iso-C14:0 CoA Isotetradecanoyl-CoA -> CoA + H+ + 1,2-diisotetradecanoyl-sn-glycerol 3-phosphate (12-methyl-tridecanoyl, iso-C14) | cytosol | 2.3.1.51 | AB3990_RS0109170 or AB3990_RS0112475 | -

Subsystem: Glycerophospholipid metabolism